Tepidimicrobiaceae_MAG_09_testmultiplegenomes (TheMEMOLab/SalmonMicrobialGenomeAtlas_SMGA): genome-scale metabolic model of an organism or community that the file does not name
File Tepidimicrobiaceae_MAG_09_testmultiplegenomes.mat in the GitHub repository TheMEMOLab/SalmonMicrobialGenomeAtlas_SMGA.

The model has 821 reactions, 796 metabolites and 518 genes. Metabolites by compartment: cytosol 695, extracellular space 101.
The model file names no subsystems; reactions are grouped by the subsystem or pathway that their identifiers have in BiGG, VMH, KEGG or MetaCyc, so a group may be only a fragment of its pathway.

Subsystems (reactions, genes):
- Reactions with no subsystem: 165, 195
- Transport: 111, 70
- Exchange/demand reaction: 99, 0
- Purine metabolism: 58, 40
- Pyrimidine metabolism: 54, 24
- Fatty acid biosynthesis: 33, 9
- Porphyrin and chlorophyll metabolism: 16, 6
- Glycine, serine and threonine metabolism: 16, 21
- Lipopolysaccharide biosynthesis: 16, 2
- Nicotinate and nicotinamide metabolism: 13, 12
- Arginine and proline metabolism: 13, 18
- Ubiquinone and other terpenoid-quinone biosynthesis: 13, 4
- Cysteine and methionine metabolism: 12, 16
- Glycolysis / Gluconeogenesis: 11, 11
- Terpenoid backbone biosynthesis: 10, 7
- Pantothenate and CoA biosynthesis: 9, 4
- Alanine, aspartate and glutamate metabolism: 9, 12
- One carbon pool by folate: 9, 8
- Phenylalanine, tyrosine and tryptophan biosynthesis: 9, 8
- Amino sugar and nucleotide sugar metabolism: 8, 10
- Lysine biosynthesis: 8, 9
- Pentose phosphate pathway: 8, 9
- Thiamine metabolism: 7, 5
- Peptidoglycan biosynthesis: 7, 6
- Valine, leucine and isoleucine degradation: 6, 4
- Nitrogen metabolism: 5, 4
- Streptomycin biosynthesis: 5, 2
- Histidine metabolism: 5, 6
- biotin biosynthesis I: 5, 3
- Exchange and demand reactions: 4, 0
- Methane metabolism: 4, 3
- D-Glutamine and D-glutamate metabolism: 3, 3
- Fructose and mannose metabolism: 3, 3
- Folate biosynthesis: 3, 5
- molybdenum cofactor biosynthesis: 3, 4
- Riboflavin metabolism: 2, 1
- Vitamin B6 metabolism: 2, 1
- Pyruvate metabolism: 2, 2
- Galactose metabolism: 2, 3
- Citrate cycle (TCA cycle): 2, 12
- D-Alanine metabolism: 2, 6
- Glutathione metabolism: 2, 7
- Glycerophospholipid metabolism: 2, 1
- Propanoate metabolism: 2, 2
- Carbon fixation in photosynthetic organisms: 2, 3
- Biotin metabolism: 2, 1
- Sulfur metabolism: 2, 2
- Lipoic acid metabolism: 2, 1
- Lipid A-core biosynthesis (E. coli K-12): 2, 0
- iron reduction and absorption: 1, 0
- pyruvate fermentation to acetate and lactate I: 1, 1
- superoxide radicals degradation: 1, 1
- Pentose and glucuronate interconversions: 1, 2
- Taurine and hypotaurine metabolism: 1, 1
- Phenylalanine metabolism: 1, 3
- glycerol degradation V: 1, 1
- Valine, leucine and isoleucine biosynthesis: 1, 0
- sedoheptulose bisphosphate bypass: 1, 1
- L-lysine biosynthesis I: 1, 1
- Butanoate metabolism: 1, 2
- Selenocompound metabolism: 1, 1
- Cyanoamino acid metabolism: 1, 1
- Lysine degradation: 1, 0
- Tryptophan metabolism: 1, 0
- rubber biosynthesis: 1, 1
- poly(ribitol phosphate) wall teichoic acid biosynthesis I (B. subtilis): 1, 1
- ophiobolin F biosynthesis: 1, 1
- S-adenosyl-L-methionine cycle I: 1, 1
- 9-decynoate biosynthesis: 1, 2
- enterobacterial common antigen biosynthesis: 1, 2
- muropeptide degradation: 1, 1
- ATP biosynthesis: 1, 6
- superpathway of chorismate metabolism: 1, 0
- bis(tungstenpterin) cofactor biosynthesis: 1, 2
- S-methyl-5'-thioadenosine degradation III: 1, 2
- thiamine diphosphate biosynthesis I (E. coli): 1, 1
- L-lysine degradation VII: 1, 0
- cytidylyl molybdenum cofactor biosynthesis: 1, 1
- UDP-N-acetyl-beta-L-fucosamine biosynthesis: 1, 1
- methylerythritol phosphate pathway I: 1, 1
- methanogenesis from H2 and CO2: 1, 1
- prenylated FMNH2 biosynthesis: 1, 2

Biomass reaction GramNegativeBiomass auto biomass: 40.1102 ATP + 35.5403 H2O + 0.00280616 Nicotinamide adenine dinucleotide + 0.00280616 Fe2+ + 0.00280616 Iron (Fe3+) + 0.00280616 Nicotinamide adenine dinucleotide phosphate + 0.00280616 Coenzyme A + 0.0908319 UTP + 0.00280616 FMN + 0.00280616 Flavin adenine dinucleotide oxidized + 0.00280616 Pyridoxal 5'-phosphate + 0.127801 L-Methionine + 0.00280616 S-Adenosyl-L-methionine + 0.179456 L-Serine + 0.219088 L-Glutamate + 0.219088 L-Glutamine + 0.427934 L-Alanine + 0.135407 GTP + 0.200831 L-Aspartate + 0.50987 Glycine + 0.00280616 UDP-N-acetyl-D-glucosamine + 0.285438 L-Lysine + 0.200831 L-Asparagine + 0.00280616 Reduced glutathione + 0.0841036 CTP + 0.00280616 Riboflavin + 0.246697 L-Arginine + 0.00280616 Thiamine diphosphate + 0.184355 L-Proline + 0.154519 L-Phenylalanine + 0.120677 L-Tyrosine + 0.211073 L-Threonine + 0.0761465 L-Cysteine + 0.00280616 5,6,7,8-Tetrahydrofolate + 0.00280616 10-Formyltetrahydrofolate + 0.00280616 5-Methyltetrahydrofolate + 0.00280616 Biotin + 0.375389 L-Leucine + 0.0210546 DATP + 0.00280616 Putrescine + 0.0792636 L-Histidine + 0.352233 L-Valine + 0.00280616 Adenosylcobalamin + 0.010992 DGTP + 0.00280616 Spermidine + 0.0210546 DTTP + 0.241799 L-Isoleucine + 0.010992 DCTP + 0.00280616 Siroheme + 0.0250106 Undecaprenyl diphosphate + 0.00280616 Protoheme + 0.00280616 Manganese + 0.00280616 Zinc + 0.00280616 Potassium + 0.00280616 ACP + 0.00280616 Calcium + 0.00280616 Copper + 0.00280616 Sulfate + 0.0472019 L-Tryptophan + 0.0311453 Phosphatidylglycerol (dioctadecanoyl, n-C18:0) + 0.0311453 Cardiolipin (tetraoctadecanoyl, n-C18:0) + 0.00280616 Chloride + 0.00280616 Co2+ + 0.00280616 2-Demethylmenaquinone 8 + 0.0250106 Core oligosaccharide lipid A + 0.00280616 Ubiquinone-8 + 0.00280616 Menaquinone 8 + 0.00280616 Magnesium + 0.0311453 Phosphatidylethanolamine (dioctadecanoyl, n-C18:0) + 0.0250106 PGP + proteinsynth + dnarep + rnatrans => 40 H+ + 40 ADP + 39.9972 Phosphate + Biomass: total + 0.484611 Diphosphate + 0.00280616 5,6-Dimethylbenzimidazole + 0.00280616 Cobinamide + 0.00280616 Apoprotein + 0.0250106 PGPm1